Valine, leucine, and isoleucine metabolism in Helicobacter pylori CPY6261
Subsystem of AGORA2 Helicobacter pylori CPY6261, a genome-scale metabolic model of Helicobacter pylori CPY6261, version 2.01. It holds 15 reactions and 8 genes.
Reactions are grouped by the subsystem they have in other AGORA2 strains.

reaction | equation | compartment | EC | gene rule | PMID
(S)-2-Aceto-2-hydroxybutanoate isomerase | (S)-2-Aceto-2-hydroxybutanoate <-> (R)-3-Hydroxy-3-methyl-2-oxopentanoate | cytoplasm | 1.1.1.86, 5.4.99.3 | DV55_RS05265 or WP_001207811.1 or WP_001207811.1 or DV55_RS05265 | -
(R)-2,3-Dihydroxy-3-methylpentanoate:NADP+ oxidoreductase | (R)-2,3-Dihydroxy-3-methylpentanoate + NADP+ <-> (R)-3-Hydroxy-3-methyl-2-oxopentanoate + H+ + NADPH | cytoplasm | 1.1.1.86 | DV55_RS05265 or WP_001207811.1 or WP_001207811.1 or DV55_RS05265 | -
acetolactate synthase | H+ + 2 Pyruvate -> (S)-2-Acetolactate + CO2 | cytoplasm | 2.2.1.6 | WP_000751010.1 | -
(S)-2-Acetolactate isomerase | (S)-2-Acetolactate <-> 2-Oxo-3-hydroxyisovalerate | cytoplasm | 5.4.99.3, 1.1.1.86 | 992019.3.636.peg | -
ketol-acid reductoisomerase (2,3-dihydroxy-3-methylbutanoate) | (R)-2,3-Dihydroxy-3-methylbutanoate + NADP+ <-> 2-Oxo-3-hydroxyisovalerate + H+ + NADPH | cytoplasm | 1.1.1.86 | 992019.3.636.peg | -
ketol-acid reductoisomerase (2,3-dihydroxy-3-methylbutanoate) | (R)-2,3-Dihydroxy-3-methylbutanoate + NADP+ <-> (S)-2-Acetolactate + H+ + NADPH | cytoplasm | 1.1.1.86 | 992019.3.636.peg | -
pyruvatethiamin diphosphate acetaldehydetransferase | H+ + Pyruvate + Thiamine diphosphate -> CO2 + Hydroxy ethyl Thiamin diphosphate | cytoplasm | 2.2.1.6 | WP_000751010.1 | -
Isoleucine Transaminase | 2-Oxoglutarate + L-isoleucine <-> 3-methyl-2-oxopentanoate + L-glutamate | cytoplasm | 2.6.1.42 | 992019.3.70_18.peg | -
2-oxoisovalerate dehydrogenase (acylating; 3-methyl-2-oxopentanoate) | 3-methyl-2-oxopentanoate + CoA + NAD+ -> 2-methylbutanoyl-CoA(4-) + CO2 + NADH | cytoplasm | 1.2.1.25 | - | -
Leucine Transaminase | 2-Oxoglutarate + L-leucine <-> 4-methyl-2-oxopentanoate + L-glutamate | cytoplasm | 2.6.1.42, 2.6.1.6, 2.6.1.67 | 992019.3.70_18.peg | -
2-oxoisovalerate dehydrogenase (acylating; 4-methyl-2-oxopentaoate) | 4-methyl-2-oxopentanoate + CoA + NAD+ <-> CO2 + Isovaleryl-CoA + NADH | cytoplasm | 1.2.1.25 | - | -
Valine Transaminase | 2-Oxoglutarate + L-valine <-> 3-methyl-2-oxobutanoate + L-glutamate | cytoplasm | 2.6.1.42, 2.6.1.6 | 992019.3.70_18.peg | -
ketol-acid reductoisomerase (2-Acetolactate) | (S)-2-Aceto-2-hydroxybutanoate + H+ + NADPH <-> (R)-2,3-Dihydroxy-3-methylpentanoate + NADP+ | cytoplasm | 1.1.1.86 | 992019.3.636.peg | -
2-Methylacetyl-CoA thiolase | 2-methylacetoacetyl-CoA(4-) + CoA -> Acetyl-CoA + Propanoyl-CoA | cytoplasm | 2.3.1.16 | DV55_RS09400 | -
3-oxoacid CoA-transferase (Succinyl-CoA: acetoacetate) | Acetoacetate + Succinyl-CoA <-> Acetoacetyl-CoA + Succinate | cytoplasm | 2.8.3.5 | DV55_RS09390 or DV55_RS09395 | -

Genes: DV55_RS05265, WP_001207811.1, WP_000751010.1, 992019.3.636.peg, 992019.3.70_18.peg, DV55_RS09400, DV55_RS09390, DV55_RS09395